Fatty Acid Biosynthesis (SMP0426485)

Organism: Prevotella copri
Category: Metabolite Pathway / Metabolic
Propagated by homology from SMP0000919

Summary:
The fatty acid biosynthesis starts from acetyl-CoA reacting either with a holo-[acp] through a 3-oxoacyl-[acp] synthase 3 resulting in an acetyl-[acp] or react with hydrogen carbonate through an ATP driven acetyl-CoA carboxylase resulting in a malonyl-CoA. Malonyl-CoA reacts with a holo-acp] through a malonyl-CoA-ACP transacylase resulting in a malonyl-[acp]. This compound can react with a KASI protein resulting in an acetyl-[acp]. A malonyl-[acp] can also react with an acetyl-[acp] through KASI and KASII or with acetyl-CoA through a beta-ketoacyl-ACP synthase to produce an acetoacetyl-[acp]. An acetoacetyl-[acp] is also known as a 3-oxoacyl-[acp]. A 3-oxoacyl-[acp] is reduced through a NDPH mediated 3-oxoacyl-[acp] reductase resulting in a (3R)-3-hydroxyacyl-[acp] (R3 hydroxydecanoyl-[acp]) which can either join the fatty acid metabolism, be dehydrated by an 3R-hydroxymyristoyl-[acp] dehydratase to produce a trans-2-enoyl-[acp] or be dehydrated by a hydroxydecanoyl-[acp] to produce a trans-delta2 decenoyl-[acp]. Trans-2-enoyl-[acp] is reduced by a NADH driven enoyl-[acp] reductase resulting in a 2,3,4-saturated fatty acyl-[acp]. This product then reacts with malonyl-[acp] through KASI and KASII resulting in a holo-acyl carrier protein and a 3- oxoacyl-[acp]. Trans-delta2 decenoyl-[acp] reacts with a 3-hydroxydecanoyl-[acp] dehydrase producing a cis-delta 3-decenoyl-ACP. This product then reacts with KASI to produce a 3-oxo-cis-delta5-dodecenoyl-[acp], which in turn is reduced by a NADPH driven 3-oxoacyl-[acp] resulting in a 3R-hydroxy cis delta5-dodecenoyl-acp. This product is dehydrated by a (3R)-hydroxymyristoyl-[acp] dehydratase resulting in a trans-delta 3- cis-delta 5-dodecenoyl-[acp] which in turn is reduced by a NADH driven enoyl-[acp] reductase resulting in a cis-delta5-dodecenoyl-acp which becomes a metabolite of fatty acid metabolism